AGORA2 Escherichia coli M718, a genome-scale metabolic model of Escherichia coli M718: subsystems with one or two reactions

- ATP + Dimethylallyl diphosphate + H+ <-> Isopentenyladenosine-5-triphosphate + Diphosphate in the cytosol. 2-Isopentenyl-diphosphate:ATP delta2-isopentenyltransferase, encoded by WP_000764731.1 or ECJG_RS06380.
- ADP + Dimethylallyl diphosphate + H+ <-> Isopnetenyladenosine-5-diphosphate + Diphosphate in the cytosol. 2-Isopentenyl-diphosphate:ADP delta2-isopentenyltransferase, encoded by WP_000764731.1 or ECJG_RS06380.
Subsystem: Zeatin biosynthesis

- (Hydroxymethylphenyl)succinyl-CoA + NAD+ <-> Benzoylsuccinyl-CoA + H+ + NADH in the cytosol. (3S)-3-Hydroxyacyl-CoA:NAD+ oxidoreductase, encoded by ECJG_RS02895 or ECJG_RS10895.
- 4-Methylmuconolactone <-> 3-Methylmuconolactone in the cytosol. 4-Carboxymethyl-4-methylbut-2-en-1,4-olide methylmutase, encoded by WP_001295318.1.
Subsystem: Toluene degradation

- 3-hydroxypropanoyl-CoA(4-) <-> H2O + acryloyl-CoA(4-) in the cytosol. 3-Hydroxypropionyl-CoA hydro-lyase, encoded by (ECJG_RS10895 or ECJG_RS02895) or (ECJG_RS13190 or WP_001069467.1).
Subsystem: Carbon fixation pathways in prokaryotes

- Acyl coenzyme A + 1-Alkenylglycerophosphocholine <-> Choline plasmalogen + CoA + H+ in the cytosol. Acyl-CoA:1-O-alk-1-enyl-glycero-3-phosphocholine 2-O-acyltransferase, encoded by WP_001213802.1.
Subsystem: Ether lipid metabolism

- Biuret + H2O <-> Allophanate + Ammonium in the cytosol. biuret amidohydrolase, encoded by WP_000114984.1 or ECJG_RS05910.
- Biuret + H2O + H+ <-> CO2 + Ammonium + Urea in the cytosol. Biuret amidohydrolase, encoded by ECJG_RS05910 or WP_000114984.1.
Subsystem: Atrazine degradation

- Benzamide [extracellular space] <-> Benzamide [periplasm]. Benzamide diffusion extracellular to periplasm, no gene assigned.
Subsystem: Transport, extracellular

- (3S)-Citryl-CoA <-> Acetyl-CoA + H+ + Oxaloacetate in the cytosol. (3S)-citryl-CoA oxaloacetate-lyase (acetyl-CoA-forming), encoded by WP_000478688.1 or ECJG_RS17945.
Subsystem: C5-branched dibasic acid metabolism

- 2 Ferrocytochrome C + Hydrogen peroxide + 2 H+ -> 2 Ferricytochrome c + 2 H2O in the cytosol. Cytochrome c peroxidase (EC 1.11.1.5), encoded by WP_000784831.1.
- H2O + Diphosphate -> H+ + 2 phosphate in the cytosol. Inorganic Diphosphatase (EC 3.6.1.1), encoded by WP_000055075.1 or ECJG_RS00465.
Subsystem: Oxidative phosphorylation

- 25(S)-trihydroxycoprostanoyl-CoA + NAD+ <-> 3a,7a-Dihydroxy-5b-24-oxocholestanoyl-CoA + H+ + NADH in the cytosol. 3alpha,7alpha,24-trihydroxy-5beta-cholestanoyl-CoA oxidoreductase (NAD), encoded by ECJG_RS02895 or ECJG_RS10895.
- 11-deoxycorticosterone <-> 20-Hydroxy-3-oxopregn-4-en-21-al in the cytosol. 11-Deoxycorticosterone ketol-isomerase, encoded by WP_000724153.1 or ECJG_RS08575.
Subsystem: Steroid metabolism

- H2O + Isochorismate -> 2,3-Dihydro-2,3-dihydroxybenzoate + Pyruvate in the cytosol. isochorismatase (EC 3.3.2.1), encoded by ECJG_RS20500 or WP_001007119.1.
- 2,3-Dihydro-2,3-dihydroxybenzoate + NAD+ <-> 2,3-Dihydroxybenzoate + H+ + NADH in the cytosol. 2,3-dihydro-2,3-dihydroxybenzoate dehydrogenase (EC 1.3.1.28), encoded by ECJG_RS20495.
Subsystem: Biosynthesis of siderophore group nonribosomal peptides

- CDP-4-dehydro-3-6-dideoxy-D-glucose + H2O + NAD+ <-> CDP-4-dehydro-6-deoxy-D-glucose + H+ + NADH in the cytosol. CDP-4-dehydro-3,6-dideoxy-D-glucose:NAD+ 3-oxydoreductase, encoded by WP_000643332.1 or WP_000667010.1.
- CDP-4-dehydro-3-6-dideoxy-D-glucose + H2O + NADP+ <-> CDP-4-dehydro-6-deoxy-D-glucose + H+ + NADPH in the cytosol. CDP-4-dehydro-3,6-dideoxy-D-glucose:NADP+ 3-oxydoreductase, encoded by WP_000643332.1 or WP_000667010.1.
Subsystem: Polyketide sugar unit biosynthesis

- 2,3-Dimethylmalate <-> Propionate + Pyruvate in the cytosol. 2,3-Dimethylmalate pyruvate-lyase, encoded by WP_000639996.1.
Subsystem: Nicotine degradation

- 2-Oxoglutarate + Gibberellin A9 + O2 <-> CO2 + Gibberellin A4 + Succinate in the cytosol. (Gibberellin-9),2-oxoglutarate:oxygen oxidoreductase (3beta-hydroxylating), encoded by WP_000004028.1.
- 2-Oxoglutarate + Gibberellin 20 + O2 -> CO2 + Gibberellin 1 + Succinate in the cytosol. (Gibberellin-20),2-oxoglutarate:oxygen oxidoreductase (3beta-hydroxylating), encoded by WP_000004028.1.
Subsystem: Diterpenoid biosynthesis

- H2O + Lactulose -> D-Fructose + D-Galactose in the cytosol. B-galactosidase (Lactulose), encoded by 656419.3.538_12.peg.
Subsystem: Heparan sulfate degradation

- L-Glutamyl-tRNA(Glu) + H+ + NADPH -> L-Glutamate 1-semialdehyde + NADP+ + tRNA (Glu) in the cytosol. glutamyl-tRNA reductase (EC 1.2.1.70), encoded by ECJG_RS17470 or WP_000173196.1.
- ATP + L-glutamate + tRNA (Glu) -> AMP + L-Glutamyl-tRNA(Glu) + Diphosphate in the cytosol. Glutamyl-tRNA synthetase (EC 6.1.1.17), encoded by ECJG_RS10670.
Subsystem: tRNA Charging

- gibberellin A1(1-) + H2O -> GA2 + D-Galactose in the cytosol. Beta-Galactosidase (EC 3.2.1.23), encoded by ECJG_RS21970.
Subsystem: Glycosphingolipid metabolism

- 5(S)-HPETE(1-) + 2 Reduced glutathione -> 5(S)-HETE + Oxidized glutathione + H2O in the cytosol. Glutathione Peroxidase (EC 1.11.1.9), encoded by ECJG_RS13880 or WP_001154167.1.
Subsystem: Arachidonic acid metabolism

- 3a,7a-Dihydroxy-5b-24-oxocholestanoyl-CoA + CoA -> chenodeoxycholoyl coenzyme a + Propanoyl-CoA in the cytosol. Propanoyl Coenzyme A C-Acyltransferase cytosolic, encoded by ECJG_RS21980 or WP_001342766.1.
- NAD+ + 5beta-cholestane-3alpha,7alpha,26-triol <-> H+ + NADH + 3alpha,7alpha-dihydroxy-5beta-cholestan-26-al in the cytosol. Alcohol Dehydrogenase Bile Acid Biosynthesis, encoded by ECJG_RS22055 or WP_071987155.1 or ECJG_RS15065 or ECJG_RS00265 or WP_000737361.1 or WP_000645193.1 or ECJG_RS04350 or ECJG_RS17325.
Subsystem: Bile acid synthesis

- Protein serine <-> [Protein]-D-serine in the cytosol. [Protein]-L-serine epimerase, encoded by WP_000201819.1 or ECJG_RS02265.
- ATP + Protein histidine -> ADP + H+ + Protein N-pros-phosphohistidine in the cytosol. ATP:protein-L-histidine N(pi)-phosphotransferase, encoded by ECJG_RS14500 or WP_000095707.1 or ECJG_RS11110 or ECJG_RS06685.
Subsystem: Histone phosphorylation

- cis-2-Methyl-5-isopropylhexa-2,5-dienal + H2O + NAD+ <-> cis-2-Methyl-5-isopropylhexa-2,5-dienoic acid + 2 H+ + NADH in the cytosol. cis-2-Methyl-5-isopropylhexa-2,5-dienal dehydrogenase, encoded by WP_000799957.1 or ECJG_RS05290.
- H2O + NAD+ + trans-2-Methyl-5-isopropylhexa-2,5-dienal <-> 2 H+ + NADH + trans-2-Methyl-5-isopropylhexa-2,5-dienoic acid in the cytosol. trans-2-Methyl-5-isopropylhexa-2,5-dienal dehydrogenase, encoded by WP_000799957.1 or ECJG_RS05290.
Subsystem: Limonene and pinene degradation

- 2-Methylnaphthalene + Fumarate -> Naphthyl-2-methyl-succinic acid in the cytosol. Spore photoproduct lyase (EC 4.1.99.-), encoded by WP_001076997.1.
- Naphthyl-2-methyl-succinic acid + Succinyl-CoA <-> Naphthyl-2-methyl-succinyl-CoA + Succinate in the cytosol. Acetyl-CoA:acetoacetyl-CoA transferase, alpha subunit (EC 2.8.3.8) (EC 2.8.3.-), encoded by (ECJG_RS13965 or ECJG_RS11470) and (ECJG_RS11475 or ECJG_RS13965).
Subsystem: Naphthalene degradation

- Ornithine <-> D-ornithinium(1+) in the cytosol. Ornithine racemase, encoded by ECJG_RS10895 or ECJG_RS02895.
Subsystem: D-Arginine and D-ornithine metabolism

- (Z)-Phenylacetaldehyde oxime <-> Benzyl cyanide + H2O in the cytosol. (Z)-phenylacetaldehyde-oxime hydro-lyase, encoded by WP_000197885.1 or ECJG_RS17600 or ECJG_RS01345.
Subsystem: Cyanoamino acid metabolism

- H2O + pantetheine -> cysteaminium + (R)-Pantothenate in the cytosol. (R)-Pantetheine Amidohydrolase (EC 3.5.1.92), encoded by WP_000368528.1 or ECJG_RS13720.
- N-[(R)-pantothenoyl]-L-cysteinate + ATP <-> N-((R)-4-Phosphopantothenoyl)-L-cysteine + ADP + H+ in the cytosol. ATP:Pantothenate 4-Phosphotransferase (EC 2.7.1.33), encoded by ECJG_RS02240.
Subsystem: CoA catabolism

- ATP + Lipoate <-> lipoyl-AMP(1-) + Diphosphate in the cytosol. RE1944 (EC 2.3.1.65), encoded by ECJG_RS23735 or ECJG_RS23730.
Subsystem: Lipoate metabolism

- 1,2-Dehydroreticulinium + NADPH <-> NADP+ + (R)-Reticuline in the cytosol. (R)-reticuline:NADP+ oxidoreductase, encoded by ECJG_RS04775.
- S-Adenosyl-L-methionine + Phospholipid olefinic fatty acid <-> S-Adenosyl-L-homocysteine + H+ + Phospholipid methylene fatty acid in the cytosol. S-Adenosyl-L-methionine:unsaturated-phospholipid methyltransferase, encoded by ECJG_RS02950.
Subsystem: Isoquinoline alkaloid biosynthesis

- H2O + Sedoheptulose 1,7-bisphosphate -> phosphate + Sedoheptulose 7-phosphate in the cytosol. Sedoheptulose 1,7-bisphosphate 1-phosphohydrolase, encoded by ECJG_RS12400.
Subsystem: Carbon fixation in photosynthetic organisms

- H2O + Se-Adenosylselenohomocysteine -> Adenosine + Selenohomocysteine in the cytosol. Se-Adenosylselenohomocysteine Hydrolase (EC 3.3.1.1), encoded by WP_001007119.1.
- ATP + H2O + Selenide -> AMP + phosphate + Selenophosphate in the cytosol. Selenophosphate Synthase (EC 2.7.9.3), encoded by ECJG_RS13620 or WP_000371928.1.
Subsystem: Selenoamino acid metabolism